Pathway: Fatty acid metabolism - Tepidimonas sp. HKU77
KEGG pathway tek01212
Organism: Tepidimonas sp. HKU77 (Prokaryotes > Bacteria > Betaproteobacteria > Tepidimonas)
Genes are placed on KEGG's reference pathway by orthology. The organism may not use every step.
Only part of this genome's gene assignments is listed here.
Class: Pathway map

Reactions
  Acetyl-[acyl-carrier protein] + Malonyl-[acyl-carrier protein] => Acetoacetyl-[acp]. Acetyl-[acyl-carrier protein] + Malonyl-[acyl-carrier protein] <=> Acetoacetyl-[acp] + CO2 + Acyl-carrier protein (R04355, EC 2.3.1.179). Catalysed by 3-oxoacyl-[acyl-carrier-protein] synthase II: fabF (ACPP3B_03225).
  Butyryl-[acp] + Malonyl-[acyl-carrier protein] => 3-Oxohexanoyl-[acp]. Butyryl-[acp] + Malonyl-[acyl-carrier protein] <=> 3-Oxohexanoyl-[acp] + CO2 + Acyl-carrier protein (R04952, EC 2.3.1.179). Catalysed by 3-oxoacyl-[acyl-carrier-protein] synthase II: fabF.
  Hexanoyl-[acp] + Malonyl-[acyl-carrier protein] => 3-Oxooctanoyl-[acp]. Hexanoyl-[acp] + Malonyl-[acyl-carrier protein] <=> 3-Oxooctanoyl-[acp] + CO2 + Acyl-carrier protein (R04957, EC 2.3.1.179). Catalysed by 3-oxoacyl-[acyl-carrier-protein] synthase II: fabF.
  Octanoyl-[acp] + Malonyl-[acyl-carrier protein] => 3-Oxodecanoyl-[acp]. Octanoyl-[acp] + Malonyl-[acyl-carrier protein] <=> 3-Oxodecanoyl-[acp] + CO2 + Acyl-carrier protein (R04960, EC 2.3.1.179). Catalysed by 3-oxoacyl-[acyl-carrier-protein] synthase II: fabF.
  Decanoyl-[acp] + Malonyl-[acyl-carrier protein] => 3-Oxododecanoyl-[acp]. Decanoyl-[acp] + Malonyl-[acyl-carrier protein] <=> 3-Oxododecanoyl-[acp] + CO2 + Acyl-carrier protein (R04963, EC 2.3.1.179). Catalysed by 3-oxoacyl-[acyl-carrier-protein] synthase II: fabF.
  Dodecanoyl-[acyl-carrier protein] + Malonyl-[acyl-carrier protein] => 3-Oxotetradecanoyl-[acp]. Dodecanoyl-[acyl-carrier protein] + Malonyl-[acyl-carrier protein] <=> 3-Oxotetradecanoyl-[acp] + CO2 + Acyl-carrier protein (R04726, EC 2.3.1.179). Catalysed by 3-oxoacyl-[acyl-carrier-protein] synthase II: fabF.
  Tetradecanoyl-[acp] + Malonyl-[acyl-carrier protein] => 3-Oxohexadecanoyl-[acp]. Tetradecanoyl-[acp] + Malonyl-[acyl-carrier protein] <=> 3-Oxohexadecanoyl-[acp] + CO2 + Acyl-carrier protein (R04968, EC 2.3.1.179). Catalysed by 3-oxoacyl-[acyl-carrier-protein] synthase II: fabF.
  Acetyl-CoA => Malonyl-CoA. ATP + Acetyl-CoA + HCO3- <=> ADP + Orthophosphate + Malonyl-CoA (R00742, EC 6.4.1.2). Catalysed by acetyl-CoA carboxylase, biotin carboxylase subunit: accC (ACPP3B_03120); acetyl-CoA carboxylase carboxyl transferase subunit beta: accD (ACPP3B_08785).
  Hexadecanoyl-[acp] => 3-Oxostearoyl-[acp]. Hexadecanoyl-[acp] + Malonyl-[acyl-carrier protein] <=> 3-Oxostearoyl-[acp] + Acyl-carrier protein + CO2 (R07762, EC 2.3.1.179). Catalysed by 3-oxoacyl-[acyl-carrier-protein] synthase II: fabF.
